One subsystem of Path2Models BMID000000141809, a genome-scale metabolic model of Pseudoalteromonas haloplanktis (strain TAC 125): 14 reactions and 17 genes.
The model assigns no subsystems; reactions are grouped by the KEGG pathway of their KEGG reaction, so a group may be only a fragment of its pathway. Arrows are two-way because the pipeline did not curate directions.

1. alpha-D-Glucose 6-phosphate ketol-isomerase, EC 5.3.1.9
   beta-D-fructofuranose 6-phosphate(2-) ⇌ alpha-D-glucose 6-phosphate(2-)  (intracellular)
   Genes: PSHAa1139 or MetaCyc_GJIU_1172_MONOMER

2. alpha-D-Glucose 1-phosphate 1,6-phosphomutase, EC 5.4.2.10, 5.4.2.2, 5.4.2.5, 5.4.2.6, 5.4.2.8
   alpha-D-glucose 6-phosphate(2-) ⇌ alpha-D-glucose 1-phosphate(2-)  (intracellular)
   Genes: PSHAa1634 or MetaCyc_GJIU_1667_MONOMER

3. UTP:alpha-D-glucose-1-phosphate uridylyltransferase, EC 2.7.7.9
   H(+) + diphosphate(3-) + UDP-D-glucose(2-) ⇌ H(+) + UTP (3-) + alpha-D-glucose 1-phosphate(2-)  (intracellular)
   Genes: PSHAa0750 or MetaCyc_GJIU_759_MONOMER

4. UDP-glucose glucophosphohydrolase, EC 3.6.1.45, 3.6.1.8, 3.6.1.9
   H2O + UDP-D-glucose(2-) ⇌ 2 H(+) + UMP(2-) + alpha-D-glucose 1-phosphate(2-)  (intracellular)
   Genes: PSHAa0740

5. ATP:alpha-D-glucose 6-phosphotransferase, EC 2.7.1.1, 2.7.1.2
   H(+) + alpha-D-glucose 6-phosphate(2-) + ADP ⇌ ATP + alpha-D-glucose  (intracellular)
   Genes: PSHAa1364

6. sucrose alpha-glucohydrolase, EC 3.2.1.20, 3.2.1.21, 3.2.1.22, 3.2.1.26, 3.2.1.48
   sucrose + H2O ⇌ beta-D-fructofuranose + alpha-D-glucose  (intracellular)
   Genes: PSHAa1351 or PSHAa1357 or PSHAa2848

7. maltose glucohydrolase, EC 3.2.1.20
   maltose + H2O ⇌ 2 alpha-D-glucose  (intracellular)
   Genes: PSHAa1351 or PSHAa1357 or PSHAa2848

8. alpha-D-Glucose 6-phosphate phosphohydrolase, EC 3.1.3.9
   H2O + alpha-D-glucose 6-phosphate(2-) ⇌ phosphate + alpha-D-glucose  (intracellular)
   Genes: PSHAa1364

9. ATP:D-fructose 6-phosphotransferase, EC 2.7.1.1, 2.7.1.4
   H(+) + ADP + beta-D-fructofuranose 6-phosphate(2-) ⇌ beta-D-fructofuranose + ATP  (intracellular)
   Genes: PSHAb0209

10. 1,4-alpha-D-Glucan:1,4-alpha-D-glucan 4-alpha-D-glycosyltransferase, EC 2.4.1.25
   maltose ⇌ D-glucopyranose + linear maltodextrin  (intracellular)
   Genes: PSHAa1351 or PSHAa1357 or PSHAa2848

11. beta-D-Glucose 1-phosphate 1,6-phosphomutase, EC 5.4.2.6
   beta-D-glucose 1-phosphate(2-) ⇌ beta-D-glucose 6-phosphate(2-)  (intracellular)
   Genes: MetaCyc_GJIU_2235_MONOMER

12. UDP-glucose:NAD+ 6-oxidoreductase, EC 1.1.1.22
   H2O + UDP-D-glucose(2-) + 2 NAD(+) ⇌ 3 H(+) + 2 NADH(2-) + UDP-alpha-D-glucuronate(3-)  (intracellular)
   Genes: PSHAa0444 or MetaCyc_GJIU_449_MONOMER

13. 1,4-(1,3;1,4)-beta-D-Glucan 4-glucanohydrolase, EC 3.2.1.4, 3.2.1.91
   H2O + Cellulose ⇌ cellobiose + Cellulose  (intracellular)
   Genes: PSHAa2164

14. UDP-glucose:glycogen 4-alpha-D-glucosyltransferase, EC 2.4.1.12
   UDP + Cellulose ⇌ UDP-D-glucose(2-) + Cellulose  (intracellular)
   Genes: PSHAa2162

Subsystem: Starch and sucrose metabolism